One subsystem of AGORA2 Salmonella enterica subsp enterica serovar Heidelberg str 41573, a genome-scale metabolic model of Salmonella enterica subsp enterica serovar Heidelberg str 41573, version 2.01: 38 reactions and 61 genes.

1. 6-phospho-beta-glucosidase, EC 3.2.1.86
   H2O + Salicin 6-phosphate → 2-(Hydroxymethyl)phenol + D-Glucose 6-phosphate  (cytosol)
   Genes: SEEH1573_RS25860 or WP_000078782.1 or WP_001270489.1 or WP_001230141.1

2. alpha-D-Glucose 6-phosphate ketol-isomerase, EC 5.3.1.9
   D-Glucose 6-phosphate ⇌ beta-D-glucose 6-phosphate  (cytosol)
   Genes: WP_000790037.1 or SEEH1573_RS27860

3. beta-D-Glucose 6-phosphate ketol-isomerase, EC 5.3.1.9
   beta-D-glucose 6-phosphate ⇌ D-Fructose 6-phosphate  (cytosol)
   Genes: SEEH1573_RS27860 or WP_000790037.1

4. Phosphofructokinase, EC 2.7.1.11
   ATP + D-Fructose 6-phosphate → ADP + D-Fructose 1,6-bisphosphate + H+  (cytosol)
   Genes: 1128959.3.3848_22.peg or 1128959.3.4514_23.peg

5. Fructose-Bisphosphate Aldolase, EC 4.1.2.13
   D-Fructose 1,6-bisphosphate ⇌ Dihydroxyacetone phosphate + Glyceraldehyde 3-phosphate  (cytosol)
   Genes: 1128959.3.2822_5.peg or 1128959.3.3993_5.peg or 1128959.3.4417_4.peg

6. Triose-Phosphate Isomerase, EC 5.3.1.1
   Dihydroxyacetone phosphate ⇌ Glyceraldehyde 3-phosphate  (cytosol)
   Genes: 1128959.3.2259_45.peg

7. Glyceraldehyde-3-Phosphate Dehydrogenase, EC 1.2.1.12, 1.2.1.59
   Glyceraldehyde 3-phosphate + NAD+ + phosphate ⇌ 3-Phospho-D-glyceroyl phosphate + H+ + NADH  (cytosol)

8. Acylphosphatase, EC 3.6.1.7
   3-Phospho-D-glyceroyl phosphate + H2O → 3-Phospho-D-glycerate + H+ + phosphate  (cytosol)
   Genes: SEEH1573_RS32255

9. Phosphoglycerate Kinase, EC 2.7.2.3
   3-Phospho-D-glycerate + ATP ⇌ 3-Phospho-D-glyceroyl phosphate + ADP  (cytosol)
   Genes: 1128959.3.2823_30.peg

10. Diphosphoglyceromutase, EC 5.4.2.4
   3-Phospho-D-glyceroyl phosphate ⇌ 2,3-bisphosphonato-D-glycerate(5-) + H+  (cytosol)
   Genes: SEEH1573_RS34515 or SEEH1573_RS33435 or WP_001103643.1

11. D-Glyceraldehyde-3-phosphate:NADP+ oxidoreductase(phosphorylating), EC 1.2.1.13, 1.2.1.59
   Glyceraldehyde 3-phosphate + NADP+ + phosphate ⇌ 3-Phospho-D-glyceroyl phosphate + H+ + NADPH  (cytosol)
   Genes: 1128959.3.4506_12.peg

12. Phosphoglycerate Mutase, EC 5.4.2.1, 5.4.2.11, 5.4.2.12
   D-Glycerate 2-phosphate ⇌ 3-Phospho-D-glycerate  (cytosol)
   Genes: 1128959.3.1883_33.peg or 1128959.3.2692_33.peg or 1128959.3.4176_34.peg

13. Fructose-Bisphosphatase, EC 3.1.3.11
   D-Fructose 1,6-bisphosphate + H2O → D-Fructose 6-phosphate + phosphate  (cytosol)
   Genes: 1128959.3.2263_10.peg or 1128959.3.4866_8.peg

14. Glucose-6-Phosphate Isomerase, EC 5.3.1.9
   D-Glucose 6-phosphate ⇌ D-Fructose 6-phosphate  (cytosol)
   Genes: 1128959.3.456_27.peg

15. Phosphoglucomutase, EC 5.4.2.2, 5.4.2.5, 5.4.2.8
   D-Glucose 1-phosphate ⇌ D-Glucose 6-phosphate  (cytosol)

16. Salicin 6 phosphate glucohydrolase, EC 3.2.1.86
   H2O + Salicin 6-phosphate → 2-(Hydroxymethyl)phenol + beta-D-glucose 6-phosphate  (cytosol)
   Genes: (WP_001270489.1 or WP_000078782.1 or WP_001230141.1 or SEEH1573_RS25860) or (WP_001230141.1 or WP_001270489.1 or WP_000078782.1 or SEEH1573_RS25860)

17. Arbutin 6-phosphate glucohydrolase, EC 3.2.1.86
   Arbutin 6-phosphate + H2O → D-Glucose 6-phosphate + Hydroquinone  (cytosol)
   Genes: WP_001230141.1 or WP_000078782.1 or WP_001270489.1 or SEEH1573_RS25860

18. Arbutin 6-phosphate glucohydrolase, EC 3.2.1.86
   Arbutin 6-phosphate + H2O → beta-D-glucose 6-phosphate + Hydroquinone  (cytosol)
   Genes: (SEEH1573_RS25860 or WP_001230141.1 or WP_000078782.1 or WP_001270489.1) or (SEEH1573_RS25860 or WP_000078782.1 or WP_001270489.1 or WP_001230141.1)

19. alcohol dehydrogenase (ethanol), EC 1.1.1.1, 1.1.1.71
   Ethanol + NAD+ ⇌ Acetaldehyde + H+ + NADH  (cytosol)
   Genes: (SEEH1573_RS41095 or WP_000152574.1 or SEEH1573_RS41395 or SEEH1573_RS40345 or WP_000864920.1) or (SEEH1573_RS40345 or WP_000864920.1 or WP_000152574.1 or SEEH1573_RS41095 or SEEH1573_RS41395)

20. Aldehyde Dehydrogenase (Acetaldehyde, NAD), EC 1.2.1.3, 1.2.1.5
   Acetaldehyde + H2O + NAD+ → Acetate + 2 H+ + NADH  (cytosol)
   Genes: WP_000153505.1 or SEEH1573_RS38980 or WP_000183988.1 or WP_001097680.1

21. Acetyl Coenzyme A Synthetase, EC 6.2.1.1
   Acetate + ATP + CoA → Acetyl-CoA + AMP + Diphosphate  (cytosol)
   Genes: SEEH1573_RS28175 or WP_000083877.1

22. pyruvate dehydrogenase (dihydrolipoamide) reversible, EC 2.3.1.12
   S-Acetyldihydrolipoamide + CoA ⇌ Acetyl-CoA + dihydrolipoamide  (cytosol)
   Genes: SEEH1573_RS31790

23. pyruvate dehydrogenase (dihydrolipoamide dehydrogenase), EC 1.8.1.4
   dihydrolipoamide + NAD+ → H+ + lipoamide + NADH  (cytosol)
   Genes: SEEH1573_RS30945 or WP_000972962.1

24. Thiamin diphosphate carboxylase
   Acetaldehyde + Thiamine diphosphate ⇌ Hydroxy ethyl Thiamin diphosphate  (cytosol)
   Genes: SEEH1573_RS46595 or SEEH1573_RS46595

25. aldehyde dehydrogenase D glyceraldehyde NAD
   D-Glyceraldehyde + H2O + NAD+ → D-glycerate + 2 H+ + NADH  (cytosol)
   Genes: WP_000153505.1 or SEEH1573_RS38980 or WP_000183988.1 or WP_001097680.1

26. 6-phospho-beta-glucosidase, EC 3.2.1.86
   6-Phospho-beta-D-glucosyl-(1,4)-D-glucose + H2O → D-Glucose 6-phosphate + D-glucose  (cytosol)
   Genes: (SEEH1573_RS25860 or WP_001230141.1 or WP_001270489.1 or WP_000078782.1) or (WP_001270489.1 or WP_000078782.1 or WP_001230141.1 or SEEH1573_RS25860)

27. aldose 1-epimerase (glucose), reversible, EC 5.1.3.3
   beta D-glucose ⇌ D-glucose  (cytosol)
   Genes: (WP_000555579.1 or SEEH1573_RS34410) or SEEH1573_RS34395

28. Hexokinase (D-Glucose:ATP), EC 2.7.1.1, 2.7.1.2
   ATP + D-glucose → ADP + D-Glucose 6-phosphate + H+  (cytosol)
   Genes: WP_000170377.1 or SEEH1573_RS46585

29. Enolase, EC 4.2.1.11
   D-Glycerate 2-phosphate ⇌ H2O + Phosphoenolpyruvate  (cytosol)
   Genes: 1128959.3.136_3.peg

30. Pyruvate Kinase, EC 2.7.1.40
   ADP + H+ + Phosphoenolpyruvate → ATP + Pyruvate  (cytosol)
   Genes: 1128959.3.1501_36.peg or 1128959.3.689_36.peg

31. L-Lactate Dehydrogenase, EC 1.1.1.27
   L-lactate + NAD+ ⇌ H+ + NADH + Pyruvate  (cytosol)
   Genes: SEEH1573_RS44820 or SEEH1573_RS44820

32. phosphoenolpyruvate synthase, EC 2.7.9.2
   ATP + H2O + Pyruvate → AMP + 2 H+ + Phosphoenolpyruvate + phosphate  (cytosol)
   Genes: SEEH1573_RS45270 or WP_000069333.1

33. fructose-1-phosphate kinase, EC 2.7.1.56
   ATP + D-Fructose 1-phosphate → ADP + D-Fructose 1,6-bisphosphate + H+  (cytosol)
   Genes: ((SEEH1573_RS45650 or WP_000091249.1) and unknown gene) or (SEEH1573_RS34405 or WP_001049365.1)

34. Glucose-1-phosphatase, irreversible
   D-Glucose 1-phosphate + H2O → D-glucose + phosphate  (cytosol)
   Genes: WP_000965702.1 or SEEH1573_RS43640

35. glucose-1-phosphate adenylyltransferase, EC 2.7.7.27
   ATP + D-Glucose 1-phosphate + H+ → ADP alpha-D-glucoside(2-) + Diphosphate  (cytosol)
   Genes: unknown gene and (WP_000253995.1 or SEEH1573_RS34740)

36. ATPD-glucose 6-phosphotransferase, EC 2.7.1.1
   ATP + beta D-glucose → ADP + beta-D-glucose 6-phosphate + H+  (cytosol)
   Genes: SEEH1573_RS46585 or WP_000170377.1

37. 3-Phospho-D-erythronate hydro-lyase
   3-Phospho-D-erythronate ⇌ H2O + Phosphoenol-4-deoxy-3-tetrulosonate  (cytosol)
   Genes: WP_001255568.1 or SEEH1573_RS30505

38. Phosphofructokinase, EC 2.7.1.11
   ATP + D-Tagatose 6-phosphate → ADP + H+ + D-Tagatose 1,6-biphosphate  (cytosol)
   Genes: (unknown gene and (SEEH1573_RS45650 or WP_000091249.1)) or WP_000988258.1 or (WP_001049365.1 or SEEH1573_RS34405)

Genes: SEEH1573_RS25860, WP_000078782.1, WP_001270489.1, WP_001230141.1, SEEH1573_RS28175, WP_000083877.1, SEEH1573_RS32255, SEEH1573_RS41095, WP_000152574.1, SEEH1573_RS41395, SEEH1573_RS40345, WP_000864920.1, WP_000153505.1, SEEH1573_RS38980, WP_000183988.1, WP_001097680.1, SEEH1573_RS34515, SEEH1573_RS33435, WP_001103643.1, 1128959.3.136_3.peg, 1128959.3.2822_5.peg, 1128959.3.3993_5.peg, 1128959.3.4417_4.peg, 1128959.3.2263_10.peg, 1128959.3.4866_8.peg, SEEH1573_RS45650, WP_000091249.1, SEEH1573_RS34405, WP_001049365.1, WP_000965702.1, SEEH1573_RS43640, WP_000790037.1, SEEH1573_RS27860, WP_000555579.1, SEEH1573_RS34410, SEEH1573_RS34395, 1128959.3.4506_12.peg, WP_000253995.1, SEEH1573_RS34740, WP_000170377.1, SEEH1573_RS46585, SEEH1573_RS44820, SEEH1573_RS31790, SEEH1573_RS30945, WP_000972962.1, WP_001255568.1, SEEH1573_RS30505, 1128959.3.3848_22.peg, 1128959.3.4514_23.peg, WP_000988258.1, 1128959.3.456_27.peg, 1128959.3.2823_30.peg, 1128959.3.1883_33.peg, 1128959.3.2692_33.peg, 1128959.3.4176_34.peg, SEEH1573_RS45270, WP_000069333.1, 1128959.3.1501_36.peg, 1128959.3.689_36.peg, SEEH1573_RS46595, 1128959.3.2259_45.peg

Subsystem: Glycolysis/gluconeogenesis